# Cardiolipin Biosynthesis CL(18:2(9Z,12Z)/18:0/16:1(9Z)/18:4(6Z,9Z,12Z,15Z)) (SMP0294994, PW300636)

Organism: Mus musculus
Category: Metabolite Pathway / Metabolic
Propagated by homology from PW218928

## Reactions among these elements
1. Dihydroxyacetone phosphate + NADH => Glycerol 3-phosphate + NAD; catalysed by Glycerol-3-phosphate dehydrogenase [NAD(+)], cytoplasmic (Gpd1)
2. Linoleoyl-CoA + Glycerol 3-phosphate => Coenzyme A + LysoPA(18:2(9Z,12Z)/0:0); catalysed by Glycerol-3-phosphate acyltransferase (Gpam), glycerol-3-phosphate acyltransferase
3. LysoPA(18:2(9Z,12Z)/0:0) + Stearoyl-CoA => PA(18:2(9Z,12Z)/18:0) + Coenzyme A; catalysed by 1-Acyl-sn-glycerol-3-phosphate acyltransferase epsilon (Agpat5)
4. Cytidine triphosphate + PA(18:2(9Z,12Z)/18:0) => Pyrophosphate + CDP-DG(18:2(9Z,12Z)/18:0); catalysed by Phosphatidate cytidylyltransferase 2 (Cds2)
5. CDP-DG(18:2(9Z,12Z)/18:0) + Glycerol 3-phosphate => PGP(18:2(9Z,12Z)/18:0) + Cytidine monophosphate; catalysed by CDP-diacylglycerol--glycerol-3-phosphate 3-phosphatidyltransferase, mitochondrial (Pgs1)

## Proteins
Glycerol-3-phosphate dehydrogenase [NAD(+)], cytoplasmic (Gpd1, P13707); Glycerol-3-phosphate dehydrogenase [NAD(+)], cytoplasmic (Gpd1, Q5DTS5); 1-Acyl-sn-glycerol-3-phosphate acyltransferase epsilon (Agpat5, Q9D1E8); 1-acyl-sn-glycerol-3-phosphate acyltransferase epsilon (Agpat5, Q8CGN6); Phosphatidate cytidylyltransferase 2 (Cds2, Q99L43); Phosphatidate cytidylyltransferase 2 (Cds2, Q6NSU1); CDP-diacylglycerol--glycerol-3-phosphate 3-phosphatidyltransferase, mitochondrial (Pgs1, Q8BHF7); CDP-diacylglycerol--glycerol-3-phosphate 3-phosphatidyltransferase, mitochondrial (Pgs1, Q8R4R7); Phosphatidylglycerophosphatase and protein-tyrosine phosphatase 1 (Ptpmt1, Q66GT5); Phosphatidylglycerophosphatase and protein-tyrosine phosphatase 1 (Ptpmt1, Q9D622); Glycerol-3-phosphate acyltransferase; Cardiolipin synthase

## Genes in the diagram
Gpam, Crls1

## Metabolites
CDP-DG(18:2(9Z,12Z)/18:0); Coenzyme A; Cytidine monophosphate; Cytidine triphosphate; Dihydroxyacetone phosphate; Glycerol 3-phosphate; Hydrogen Ion; Linoleoyl-CoA; LysoPA(18:2(9Z,12Z)/0:0); NAD; NADH; PA(18:2(9Z,12Z)/18:0); PG(16:0/16:0); PGP(18:2(9Z,12Z)/18:0); Phosphate; Pyrophosphate; Stearoyl-CoA; Water

## Summary
Cardiolipin (CL) is an important component of the inner mitochondrial membrane where it constitutes about 20% of the total lipid composition. It is essential for the optimal function of numerous enzymes that are involved in mitochondrial energy metabolism (Wikipedia). Cardiolipin biosynthesis occurs mainly in the mitochondria, but there also exists an alternative synthesis route for CDP-diacylglycerol that takes place in the endoplasmic reticulum. This second route may supplement this pathway. All membrane-localized enzymes are coloured dark green in the image. First, dihydroxyacetone phosphate (or glycerone phosphate) from glycolysis is used by the cytosolic enzyme glycerol-3-phosphate dehydrogenase [NAD(+)] to synthesize sn-glycerol 3-phosphate. Second, the mitochondrial outer membrane enzyme glycerol-3-phosphate acyltransferase esterifies an acyl-group to the sn-1 position of sn-glycerol 3-phosphate to form 1-acyl-sn-glycerol 3-phosphate (lysophosphatidic acid or LPA). Third, the enzyme 1-acyl-sn-glycerol-3-phosphate acyltransferase converts LPA into phosphatidic acid (PA or 1,2-diacyl-sn-glycerol 3-phosphate) by esterifying an acyl-group to the sn-2 position of the glycerol backbone. PA is then transferred to the inner mitochondrial membrane to continue cardiolipin synthesis. Fourth, magnesium-dependent phosphatidate cytidylyltransferase catalyzes the conversion of PA into CDP-diacylglycerol. Fifth, CDP-diacylglycerol--glycerol-3-phosphate 3-phosphatidyltransferase synthesizes phosphatidylglycerophosphate (PGP). Sixth, phosphatidylglycerophosphatase and protein-tyrosine phosphatase dephosphorylates PGP to form phosphatidylglycerol (PG). Last, cardiolipin synthase catalyzes the synthesis of cardiolipin by transferring a phosphatidyl group from a second CDP-diacylglycerol to PG. It requires a divalent metal cation cofactor.

## References
PMID 3027100, PMID 3755721, PMID 3015943, PMID 1721057, PMID 16682971, PMID 16141072